draft (petemeng/metagenomics-best-practices): Valine, leucine, and isoleucine metabolism
Organism: an organism or community that the file does not name
24 reactions and 22 genes.
The model file names no subsystems; reactions are grouped by the subsystem or pathway that their identifiers have in BiGG, VMH, KEGG or MetaCyc, so a group may be only a fragment of its pathway.

reaction | equation | compartment | EC | gene rule | PMID
3-hydroxyisobutyryl-CoA hydrolase | (S)-3-Hydroxyisobutyryl-CoA + H2O → 3-Hydroxy-2-methylpropanoate + CoA + H+ | cytosol | 3.1.2.4 | SGB_006__k141_46556_2 | -
3-hydroxyisobutyrate dehydrogenase | 3-Hydroxy-2-methylpropanoate + NAD+ → H+ + (S)-Methylmalonate semialdehyde + NADH | cytosol | 1.1.1.35 | SGB_006__k141_14148_5 | -
Acyl CoA dehydrogenase  isobutyryl CoA | 2 Isobutyryl-CoA + O2 → 2 2-Methylprop-2-enoyl-CoA + 2 H2O | cytosol | 1.3.99.2 | - | -
Dihydroxy-acid dehydratase (2,3-dihydroxy-3-methylbutanoate) | (R)-2,3-Dihydroxy-3-methylbutanoate → 3-Methyl-2-oxobutanoate + H2O | cytosol | 4.2.1.9 | SGB_006__k141_36173_1 or SGB_006__k141_38679_1 or SGB_006__k141_46471_1 | -
2-isopropylmalate synthase | 3-Methyl-2-oxobutanoate + Acetyl-CoA + H2O → 3-Carboxy-3-hydroxy-4-methylpentanoate + CoA + H+ | cytosol | 2.3.3.13 | SGB_006__k141_7650_3 | -
2-isopropylmalate hydratase | 2-Isopropylmaleate + H2O ⇌ 3-Carboxy-3-hydroxy-4-methylpentanoate | cytosol | 4.2.1.33 | SGB_006__k141_17181_2 and SGB_006__k141_17181_3 | -
Valine dehydrogenase | H2O + NAD+ + L-Valine ⇌ 3-Methyl-2-oxobutanoate + H+ + NADH + Ammonium | cytosol | 1.4.1.23, 1.4.1.9 | SGB_006__k141_272_2 | -
Valine transaminase | 2-Oxoglutarate + L-Valine ⇌ 3-Methyl-2-oxobutanoate + L-Glutamate | cytosol | 2.6.1.42, 2.6.1.6 | SGB_006__k141_12760_2 | -
Valine-pyruvate aminotransferase | 3-Methyl-2-oxobutanoate + L-Alanine ⇌ Pyruvate + L-Valine | cytosol | 2.6.1.66 | SGB_006__k141_6732_2 | -
2-aceto-2-hydroxybutanoate synthase | 2-Oxobutanoate + H+ + Pyruvate → (S)-2-Aceto-2-hydroxybutanoate + CO2 | cytosol | 2.2.1.6 | SGB_006__k141_17799_2 or (SGB_006__k141_16279_8 and SGB_006__k141_53500_1) or (SGB_006__k141_17799_2 and SGB_006__k141_38679_2) | -
Ketol-acid reductoisomerase (2-Acetolactate) | (S)-2-Aceto-2-hydroxybutanoate + H+ + NADPH ⇌ (R)-2,3-Dihydroxy-3-methylpentanoate + NADP+ | cytosol | 1.1.1.86 | SGB_006__k141_41887_1 | -
Dihydroxy-acid dehydratase (2,3-dihydroxy-3-methylpentanoate) | (R)-2,3-Dihydroxy-3-methylpentanoate → (S)-3-Methyl-2-oxopentanoate + H2O | cytosol | 4.2.1.9 | SGB_006__k141_36173_1 or SGB_006__k141_38679_1 or SGB_006__k141_46471_1 | -
Isoleucine transaminase | 2-Oxoglutarate + L-Isoleucine ⇌ (S)-3-Methyl-2-oxopentanoate + L-Glutamate | cytosol | 2.6.1.42 | SGB_006__k141_12760_2 | -
Leucine transaminase | 2-Oxoglutarate + L-Leucine ⇌ 4-Methyl-2-oxopentanoate + L-Glutamate | cytosol | 2.6.1.42, 2.6.1.6, 2.6.1.67 | SGB_006__k141_12760_2 | -
L leucine dehydrogenase | H2O + L-Leucine + NAD+ ⇌ 4-Methyl-2-oxopentanoate + H+ + NADH + Ammonium | cytosol | 1.4.1.9 | SGB_006__k141_272_2 | -
Acetolactate synthase | H+ + 2 Pyruvate → (S)-2-Acetolactate + CO2 | cytosol | 2.2.1.6 | SGB_006__k141_17799_2 or (SGB_006__k141_16279_8 and SGB_006__k141_53500_1) or (SGB_006__k141_17799_2 and SGB_006__k141_38679_2) | -
Ketol-acid reductoisomerase (2,3-dihydroxy-3-methylbutanoate) | (R)-2,3-Dihydroxy-3-methylbutanoate + NADP+ ⇌ (S)-2-Acetolactate + H+ + NADPH | cytosol | 1.1.1.383, 1.1.1.86 | SGB_006__k141_41887_1 | -
3-isopropylmalate dehydrogenase | 3-Carboxy-2-hydroxy-4-methylpentanoate + NAD+ → 3-Carboxy-4-methyl-2-oxopentanoate + H+ + NADH | cytosol | 1.1.1.85 | SGB_006__k141_14919_2 or SGB_006__k141_7650_2 | -
2-Oxo-4-methyl-3-carboxypentanoate decarboxylation | 3-Carboxy-4-methyl-2-oxopentanoate + H+ → 4-Methyl-2-oxopentanoate + CO2 | cytosol | 1.1.1.85 | SGB_006__k141_14919_2 or SGB_006__k141_7650_2 (can also be spontaneous) | -
3-isopropylmalate dehydratase | 3-Carboxy-2-hydroxy-4-methylpentanoate ⇌ 2-Isopropylmaleate + H2O | cytosol | 4.2.1.33 | SGB_006__k141_17181_2 and SGB_006__k141_17181_3 | -
Isovaleryl CoA synthetase | 3-Methylbutanoic acid + ATP + CoA → AMP + Isovaleryl-CoA + Diphosphate | cytosol | - | SGB_006__k141_46508_5 | -
Methylmalonate semialdehyde dehydrogenase | 2-Methyl-3-oxopropanoate + CoA + NAD+ → CO2 + NADH + Propanoyl-CoA | cytosol | 1.2.1.27 | SGB_006__k141_51712_3 | -
L-threonine deaminase | L-Threonine → 2-Oxobutanoate + Ammonium | cytosol | 4.3.1.19 | SGB_006__k141_17799_2 or SGB_006__k141_36173_3 or SGB_006__k141_8422_4 | -
Isoleucine biosynthesi step i | 2-Oxobutanoate + Hydroxy ethyl Thiamin diphosphate → (S)-2-Aceto-2-hydroxybutanoate + Thiamine diphosphate | cytosol | - | SGB_006__k141_17799_2 or (SGB_006__k141_16279_8 and SGB_006__k141_53500_1) or (SGB_006__k141_17799_2 and SGB_006__k141_38679_2) | -

Genes: SGB_006__k141_46556_2, SGB_006__k141_17799_2, SGB_006__k141_16279_8, SGB_006__k141_53500_1, SGB_006__k141_38679_2, SGB_006__k141_36173_1, SGB_006__k141_38679_1, SGB_006__k141_46471_1, SGB_006__k141_14148_5, SGB_006__k141_12760_2, SGB_006__k141_14919_2, SGB_006__k141_7650_2, SGB_006__k141_17181_2, SGB_006__k141_17181_3, SGB_006__k141_7650_3, SGB_006__k141_46508_5, SGB_006__k141_41887_1, SGB_006__k141_272_2, SGB_006__k141_51712_3, SGB_006__k141_36173_3, SGB_006__k141_8422_4, SGB_006__k141_6732_2